Methane metabolism in Mycolicibacterium rhodesiae NBB3
Subsystem of KBase model GCF_000230895.2, a genome-scale metabolic model of Mycolicibacterium rhodesiae NBB3. It holds 4 reactions and 5 genes.
The model file names no subsystems; reactions are grouped by the subsystem or pathway that their identifiers have in BiGG, VMH, KEGG or MetaCyc, so a group may be only a fragment of its pathway.

1. (2R)-O-phospho-3-sulfolactate sulfo-lyase (rxn07307_c0), EC 4.4.1.19
   Phosphoenolpyruvate + Sulfite -> (2R)-Phosphosulfolactate  (cytosol)
   Genes: MYCRHN_RS14300

2. ATP:D-fructose-6-phosphate 1-phosphotransferase (rxn00545_c0), EC 2.7.1.11
   ATP + D-fructose-6-phosphate <-> ADP + H+ + D-fructose-1,6-bisphosphate  (cytosol)
   Genes: MYCRHN_RS28980

3. D-Fructose-1,6-bisphosphate 1-phosphohydrolase (rxn00549_c0), EC 3.1.3.11
   H2O + D-fructose-1,6-bisphosphate -> Phosphate + D-fructose-6-phosphate  (cytosol)
   Genes: MYCRHN_RS17235

4. D-fructose-1,6-bisphosphate D-glyceraldehyde-3-phosphate-lyase (glycerone-phosphate-forming) (rxn00786_c0), EC 4.1.2.13
   D-fructose-1,6-bisphosphate <-> Glycerone-phosphate + Glyceraldehyde3-phosphate  (cytosol)
   Genes: MYCRHN_RS06465 or MYCRHN_RS22520

Genes: MYCRHN_RS28980, MYCRHN_RS17235, MYCRHN_RS06465, MYCRHN_RS22520, MYCRHN_RS14300